v4.1.2 (Halion1/dFBA-Y.lipo): Nitrogen metabolism
Organism: Yarrowia lipolytica
4 reactions and 4 genes.

- H2O + L-glutamate + NAD -> 2-oxoglutarate + ammonium + H+ + NADH in the cytoplasm. glutamate dehydrogenase (NAD) (EC 1.4.1.2), encoded by YALI0E09603g. PMID 14554197. Reaction included due to orthology and bidirectional BLAST with S. cerevisiae gene, added by getModelFromHomology
- 2-oxoglutarate + ammonium + H+ + NADPH -> H2O + L-glutamate + NADP(+) in the cytoplasm. glutamate dehydrogenase (NADP) (EC 1.4.1.4), encoded by YALI0F17820g. Reaction included due to orthology and bidirectional BLAST with S. cerevisiae gene, added by getModelFromHomology
- ammonium + ATP + L-glutamate -> ADP + H+ + L-glutamine + phosphate in the cytoplasm. glutamine synthetase (EC 6.3.1.2), encoded by YALI0F00506g. PMID 9611819. Reaction included due to bidirectional BLAST with S. cerevisiae gene, added by getModelFromHomology
- 2-oxoglutarate + H+ + L-glutamine + NADH -> 2 L-glutamate + NAD in the cytoplasm. glutamate synthase (NADH2) (EC 1.4.1.14), encoded by YALI0B19998g. PMID 9657994. Reaction included due to orthology and bidirectional BLAST with S. cerevisiae gene, added by getModelFromHomology